De Novo Triacylglycerol Biosynthesis TG(20:0/14:0/20:3(5Z,8Z,11Z)) (SMP0152556, PW154225)

Organism: Bos taurus
Category: Metabolite Pathway / Metabolic
Propagated by homology from SMP0018871

Description:
A triglyceride (TG, triacylglycerol, TAG, or triacylglyceride) is an ester derived from glycerol and three fatty acids. Triglycerides are the main constituents of body fat in humans and other animals, as well as vegetable fat. They are also present in the blood to enable the bidirectional transference of adipose fat and blood glucose from the liver, and are a major component of human skin oils. (Wikipedia) De novo biosynthesis of triglycerides is also known as the phosphatidic acid pathway, and it is mainly associated with the liver and adipose tissue. All membrane-localized enzymes are coloured dark green in the image. First, dihydroxyacetone phosphate (or glycerone phosphate) from glycolysis is used by the cytosolic enzyme glycerol-3-phosphate dehydrogenase [NAD(+)] to synthesize sn-glycerol 3-phosphate. Second, the mitochondrial outer membrane enzyme glycerol-3-phosphate acyltransferase esterifies an acyl-group to the sn-1 position of sn-glycerol 3-phosphate to form 1-acyl-sn-glycerol 3-phosphate (lysophosphatidic acid or LPA). The next three steps are localized to the endoplasmic reticulum membrane. The enzyme 1-acyl-sn-glycerol-3-phosphate acyltransferase converts LPA into phosphatidic acid (1,2-diacyl-sn-glycerol 3-phosphate) by esterifying an acyl-group to the sn-2 position of the glycerol backbone. Next, magnesium-dependent phosphatidate phosphatase catalyzes the conversion of phosphatidic acid into diacylglycerol. Last, the enzyme diacylglycerol O-acyltransferase synthesizes triacylglycerol from diacylglycerol and a fatty acyl-CoA.

Proteins:
Glycerol-3-phosphate dehydrogenase [NAD(+)], cytoplasmic (GPD1, Q5EA88)

Metabolites:
Coenzyme A; DG(20:0/14:0/0:0); Dihydroxyacetone phosphate; Eicosanoyl-CoA; Glycerol 3-phosphate; Hydrogen Ion; LysoPA(20:0/0:0); Meadoyl-CoA; NAD; NADH; PA(20:0/14:0); Phosphate; Tetradecanoyl-CoA ; TG(20:0/14:0/20:3(5Z,8Z,11Z)); Water

Reactions among these elements:
1. Dihydroxyacetone phosphate + NADH => Glycerol 3-phosphate + NAD; enzyme: Glycerol-3-phosphate dehydrogenase [NAD(+)], cytoplasmic (GPD1)
2. Eicosanoyl-CoA + Glycerol 3-phosphate => Coenzyme A + LysoPA(20:0/0:0); enzyme: Glycerol-3-phosphate acyltransferase (GNPAT)
3. LysoPA(20:0/0:0) + Tetradecanoyl-CoA  => Coenzyme A + PA(20:0/14:0); enzyme: 1-Acyl-sn-glycerol-3-phosphate acyltransferase (AGPAT1)
4. PA(20:0/14:0) + Water => DG(20:0/14:0/0:0) + Phosphate; enzyme: Phosphatidate phosphatase
5. DG(20:0/14:0/0:0) + Meadoyl-CoA => TG(20:0/14:0/20:3(5Z,8Z,11Z)) + Coenzyme A; enzyme: Diacylglycerol O-acyltransferase

References:
PMID 16305752, PMID 16276094, PMID 11860120, PMID 19393038, PMID 11827942, PMID 12077321